One subsystem of 1538295.0 (lanl/friendlyNets), a genome-scale metabolic model of Aquabacterium sp. NJ1: 8 reactions and 13 genes.
The model file names no subsystems; reactions are grouped by the subsystem or pathway that their identifiers have in BiGG, VMH, KEGG or MetaCyc, so a group may be only a fragment of its pathway.

1. nitrous-oxide:NAD+ oxidoreductase, EC 1.7.1.14
   2 NO + NADH + H+ <-> Nitrous oxide + H2O + NAD  (cytosol)
   Genes: KGM41508.1 or KGM41509.1

2. carbonate hydro-lyase (carbon-dioxide-forming), EC 4.2.1.1
   H+ + H2CO3 <-> H2O + CO2  (cytosol)
   Genes: KGM41506.1 or KGM39247.1

3. reduced ferredoxin:dinitrogen oxidoreductase (ATP-hydrolysing), EC 1.18.6.1
   N2 + 16 H2O + 16 ATP + 8 Reducedferredoxin -> 16 ADP + 16 Phosphate + 2 NH3 + 6 H+ + 8 Oxidizedferredoxin + H2  (cytosol)
   Genes: KGM41359.1 or KGM41357.1 or KGM41358.1

4. nitric-oxide:ferricytochrome-c oxidoreductase, EC 1.7.2.1
   H2O + Cytochrome c3+ + NO <-> 2 H+ + Nitrite + Cytochrome c2+  (cytosol)
   Genes: KGM41524.1

5. ammonium-hydroxide:NADP+ oxidoreductase, EC 1.6.6.-, 1.7.1.15, 1.7.1.4
   3 NADH + 5 H+ + Nitrite -> 2 H2O + 3 NAD + NH3  (cytosol)
   Genes: (KGM40056.1 or KGM39201.1) and (KGM40057.1 or KGM39203.1)

6. Nitrite reductase (NAD(P)H), EC 1.7.1.4
   3 NADPH + 5 H+ + Nitrite -> 2 H2O + 3 NADP + NH3  (cytosol)
   Genes: KGM40057.1 or KGM39203.1 or KGM40056.1 or KGM39201.1

7. Cyanate C-N-lyase, EC 4.2.1.104
   Cyanate + H+ + H2CO3 <-> Carbamate + CO2  (cytosol)
   Genes: KGM42149.1

8. carbamate hydro-lyase, EC 3.5.1.110, 4.2.1.104
   2 H+ + Carbamate -> CO2 + NH3  (cytosol)

Genes: KGM41508.1, KGM41509.1, KGM40056.1, KGM39201.1, KGM40057.1, KGM39203.1, KGM41506.1, KGM39247.1, KGM41359.1, KGM41357.1, KGM41358.1, KGM41524.1, KGM42149.1

Subsystem: Nitrogen metabolism